Salinibacter ruber DSM 13855 SEED model (ModelSEED/ProjectNotebooks), a genome-scale metabolic model of Salinibacter ruber DSM 13855: subsystems with one or two reactions

Inositol catabolism
1. myo-Inositol 4-phosphate phosphahydrolase, EC 3.1.3.25
   H2O + Inositol 4-phosphate -> Phosphate + H+ + L-Inositol  (cytosol)
   Genes: (peg.1260) or (peg.491)
2. 1D-myo-Inositol 3-phosphate phosphahydrolase, EC 3.1.3.25
   H2O + Inositol 3-phosphate -> Phosphate + H+ + L-Inositol  (cytosol)
   Genes: (peg.1260) or (peg.491)

Ribitol, Xylitol, Arabitol, Mannitol and Sorbitol utilization
1. ATP:D-xylulose 5-phosphotransferase, EC 2.7.1.17
   ATP + D-Lyxulose <-> ADP + D-Xylulose5-phosphate  (cytosol)
   Genes: peg.916
2. D-Glucitol:NAD+ 2-oxidoreductase, EC 1.1.1.14
   NAD + Sorbitol <-> NADH + H+ + D-Fructose  (cytosol)
   Genes: peg.658

Acetyl-CoA fermentation to Butyrate
1. (S)-3-Hydroxybutanoyl-CoA:NAD+ oxidoreductase, EC 1.1.1.35
   NAD + (S)-3-Hydroxybutyryl-CoA <-> NADH + H+ + Acetoacetyl-CoA  (cytosol)
   Genes: peg.1376
2. (S)-3-Hydroxybutanoyl-CoA 3-epimerase, EC 5.1.2.3
   (S)-3-Hydroxybutyryl-CoA <-> (R)-3-Hydroxybutanoyl-CoA  (cytosol)
   Genes: peg.1376

KDO2-Lipid A biosynthesis
1. UDP-2,3-bis(3-hydroxytetradecanoyl)glucosamine diphosphatase, EC 3.6.1.-
   H2O + UDP-2,3-bis(3-hydroxytetradecanoyl)glucosamine -> UMP + Lipid X  (cytosol)
   Genes: peg.634

CMP-N-acetylneuraminate Biosynthesis
1. UDP-N-acetyl-D-glucosamine 2-epimerase, EC 5.1.3.14
   H2O + UDP-N-acetylglucosamine <-> UDP + N-Acetyl-D-mannosamine  (cytosol)
   Genes: peg.559

Teichoic and lipoteichoic acids biosynthesis
1. Undecaprenyl-diphosphate phosphohydrolase, EC 3.6.1.27
   H2O + Bactoprenyl diphosphate -> Phosphate + H+ + Undecaprenylphosphate  (cytosol)
   Genes: peg.304

Chitin and N-acetylglucosamine utilization
1. Hexosaminidase, EC 3.2.1.52
   H2O + Chitobiose <-> 2 N-Acetyl-D-glucosamine  (cytosol)
   Genes: (peg.335) or (peg.339)
2. ATP:N-acetyl-D-glucosamine 6-phosphotransferase, EC 2.7.1.59
   ATP + N-Acetyl-D-glucosamine <-> ADP + N-Acetyl-D-glucosamine 6-phosphate  (cytosol)
   Genes: peg.340

Alanine biosynthesis
1. L-Valine:2-oxoglutarate aminotransferase, EC 2.6.1.6
   2-Oxoglutarate + L-Valine <-> L-Glutamate + 3-Methyl-2-oxobutanoate  (cytosol)
   Genes: peg.2193
2. L-Alanine racemase, EC 5.1.1.1
   L-Alanine <-> D-Alanine  (cytosol)
   Genes: peg.533

Pyruvate Alanine Serine Interconversions
1. D-Alanine:2-oxoglutarate aminotransferase, EC 2.6.1.21
   2-Oxoglutarate + D-Alanine <-> Pyruvate + D-Glutamate  (cytosol)
   Genes: peg.502
2. L-Alanine:NAD+ oxidoreductase (deaminating), EC 1.4.1.1
   H2O + NAD + L-Alanine <-> NADH + NH3 + Pyruvate + H+  (cytosol)
   Genes: peg.840

Methicillin resistance in Staphylococci
1. UDP-N-acetylmuramoyl-L-alanyl-D-glutamate:meso-2,6-, EC 6.3.2.13
   ATP + meso-2,6-Diaminopimelate + UDP-N-acetylmuramoyl-L-alanyl-D-glutamate -> ADP + Phosphate + H+ + UDP-N-acetylmuramoyl-L-alanyl-D-gamma-glutamyl-meso-2-6-diaminopimelate  (cytosol)
   Genes: peg.516

D-ribose utilization
1. ATP:D-ribose 5-phosphotransferase, EC 2.7.1.15
   ATP + D-Ribose <-> ADP + ribose-5-phosphate  (cytosol)
   Genes: peg.703
2. D-Ribose-5-phosphate ketol-isomerase, EC 5.3.1.6
   ribose-5-phosphate <-> D-Ribulose5-phosphate  (cytosol)
   Genes: peg.471

Xylose utilization
1. D-Xylose ketol-isomerase, EC 5.3.1.5
   Xylose <-> D-Lyxulose  (cytosol)
   Genes: peg.915

Carotenoids
1. Dimethylallyl-diphosphate:isopentenyl-diphosphate, EC 2.5.1.1
   Isopentenyldiphosphate + DMAPP -> PPi + Geranyldiphosphate  (cytosol)
   Genes: (peg.1143) or (peg.1771)
2. Geranyl-diphosphate:isopentenyl-diphosphate geranyltrans-transferase, EC 2.5.1.1
   Isopentenyldiphosphate + Geranyldiphosphate -> PPi + Farnesyldiphosphate  (cytosol)
   Genes: (peg.1143) or (peg.1771)

Siderophore enterobactin biosynthesis and ferric enterbactin transport
1. Chorismate hydroxymutase, EC 5.4.4.2
   Chorismate <-> Isochorismate  (cytosol)
   Genes: peg.1269

Lysine degradation
1. L-Lysine 2,3-aminomutase, EC 5.4.3.2
   L-Lysine <-> L-beta-Lysine  (cytosol)
   Genes: peg.1055

Arginine and Ornithine Degradation
1. L-1-Pyrroline-5-carboxylate:NAD+ oxidoreductase, EC 1.5.1.12
   2 H2O + NAD + 1-Pyrroline-5-carboxylate <-> NADH + L-Glutamate + H+  (cytosol)
   Genes: peg.1433
2. L-Arginine iminohydrolase, EC 3.5.3.6
   H2O + L-Arginine -> NH3 + Citrulline  (cytosol)
   Genes: peg.616

Trehalose Biosynthesis
1. UDPglucose:D-glucose-6-phosphate 1-alpha-D-glucosyltransferase, EC 2.4.1.15
   UDP-glucose + D-glucose-6-phosphate <-> UDP + Trehalose 6-phosphate  (cytosol)
   Genes: peg.529
2. Trehalose-6-phosphate phosphohydrolase, EC 3.1.3.12
   H2O + Trehalose 6-phosphate -> Phosphate + H+ + TRHL  (cytosol)
   Genes: peg.528

Beta-Glucoside Metabolism
1. beta-D-Glucoside glucohydrolase, EC 3.2.1.21
   H2O + CELB <-> 2 beta-D-Glucose  (cytosol)
   Genes: peg.2688

D-Tagatose and Galactitol Utilization
1. ATP:D-tagatose-6-phosphate 1-phosphotransferase, EC 2.7.1.11
   ATP + D-Tagatose 6-phosphate <-> ADP + D-Tagatose 1,6-biphosphate  (cytosol)
   Genes: (peg.1997) or (peg.763)

Serine Biosynthesis
1. 3-Phospho-D-glycerate:NAD+ 2-oxidoreductase, EC 1.1.1.95
   NAD + 3-Phosphoglycerate <-> NADH + H+ + 3-Phosphonooxypyruvate  (cytosol)
   Genes: peg.619
2. 3-Phosphoserine:2-oxoglutarate aminotransferase, EC 2.6.1.52
   2-Oxoglutarate + phosphoserine <-> L-Glutamate + 3-Phosphonooxypyruvate  (cytosol)
   Genes: peg.2089

N-linked Glycosylation in Bacteria
1. UDPglucose 4-epimerase, EC 5.1.3.2
   UDP-glucose <-> UDP-galactose  (cytosol)
   Genes: (peg.1095) or (peg.1597) or (peg.1676) or (peg.557)

Protein Acetylation and Deacetylation in Bacteria
1. Acetate:CoA ligase (AMP-forming), EC 6.2.1.1
   ATP + CoA + Acetate + H+ <-> PPi + AMP + Acetyl-CoA  (cytosol)
   Genes: (peg.1592) or (peg.1720)

Fermentations: Mixed acid
1. Orthophosphate:oxaloacetate carboxyl-lyase (phosphorylating), EC 4.1.1.31
   Phosphate + Oxaloacetate + 2 H+ <-> H2O + CO2 + Phosphoenolpyruvate  (cytosol)
   Genes: peg.85
2. Ethanol:NAD+ oxidoreductase, EC 1.1.1.1
   NAD + Ethanol <-> NADH + H+ + Acetaldehyde  (cytosol)
   Genes: (peg.1291) or (peg.1425) or (peg.2184) or (peg.659)

Maltose and Maltodextrin Utilization
1. alpha-D-Glucoside glucohydrolase, EC 3.2.1.20
   H2O + Maltose <-> 2 D-Glucose  (cytosol)
   Genes: (peg.1810) or (peg.2134)

Di-Inositol-Phosphate biosynthesis
1. myo-Inositol 1-phosphate phosphahydrolase, EC 3.1.3.25
   H2O + Inositol 1-phosphate -> Phosphate + H+ + L-Inositol  (cytosol)
   Genes: (peg.1260) or (peg.491)

Methylcitrate cycle
1. Propanoate:CoA ligase (AMP-forming), EC 6.2.1.1
   PPi + Propinol adenylate -> ATP + H+ + Propionate  (cytosol)
   Genes: (peg.1592) or (peg.1720)
2. Propinol adenylate:CoA ligase (AMP-forming), EC 6.2.1.1
   CoA + Propinol adenylate -> AMP + Propionyl-CoA  (cytosol)
   Genes: (peg.1592) or (peg.1720)

Histidine Degradation
1. L-Histidine ammonia-lyase, EC 4.3.1.3
   L-Histidine -> NH3 + Urocanate  (cytosol)
   Genes: peg.669

Polyamine Metabolism
1. Methylthioadenosine methylthioribohydrolase, EC 3.2.2.9
   H2O + 5-Methylthioadenosine <-> Adenine + 5-Methylthio-D-ribose  (cytosol)
   Genes: peg.1469

Protection from Reactive Oxygen Species
1. hydrogen-peroxide:hydrogen-peroxide oxidoreductase, EC 1.11.1.6
   2 H2O2 -> 2 H2O + O2  (cytosol)
   Genes: peg.2275

Phenylalanine synthesis
1. Prephenate hydro-lyase (decarboxylating), EC 4.2.1.51
   H+ + Prephenate -> H2O + CO2 + Phenylpyruvate  (cytosol)
   Genes: peg.1851

D-galactarate, D-glucarate and D-glycerate catabolism
1. ATP:(R)-glycerate 3-phosphotransferase, EC 2.7.1.31
   ATP + Glycerate <-> ADP + 3-Phosphoglycerate  (cytosol)
   Genes: peg.1463

One-carbon metabolism by tetrahydropterines
1. 5-Formyltetrahydrofolate cyclo-ligase (ADP-forming), EC 6.3.3.2
   ATP + 5-Formyltetrahydrofolate -> ADP + Phosphate + 5-10-Methenyltetrahydrofolate  (cytosol)
   Genes: peg.1541

Biotin biosynthesis
1. 6-Carboxyhexanoyl-CoA:L-alanine C-carboxyhexanoyltransferase, EC 2.3.1.47
   L-Alanine + H+ + Pimeloyl-CoA -> CoA + CO2 + 8-Amino-7-oxononanoate  (cytosol)
   Genes: peg.477
2. Biotin:CoA ligase (AMP-forming), EC 6.2.1.11
   PPi + Biotinyl-5-AMP -> ATP + H+ + BIOT  (cytosol)
   Genes: peg.489

Fermentations: Lactate
1. (S)-Lactate:NAD+ oxidoreductase, EC 1.1.1.27
   NAD + L-Lactate <-> NADH + Pyruvate + H+  (cytosol)
   Genes: peg.630

Glycerolipid and Glycerophospholipid Metabolism in Bacteria
1. Glycerol:NAD+ oxidoreductase, EC 1.1.1.1
   NAD + Glycerol <-> NADH + H+ + D-Glyceraldehyde  (cytosol)
   Genes: (peg.1291) or (peg.1425) or (peg.2184) or (peg.659)
2. D-Glyceraldehyde:NAD+ oxidoreductase, EC 1.2.1.3
   H2O + NAD + D-Glyceraldehyde <-> NADH + 2 H+ + Glycerate  (cytosol)
   Genes: (peg.1148 and peg.1149) or (peg.1374) or (peg.1686)

Trehalose Uptake and Utilization
1. alpha,alpha-Trehalose-6-phosphate phosphoglucohydrolase, EC 3.2.1.93
   H2O + Trehalose 6-phosphate <-> D-Glucose + D-glucose-6-phosphate  (cytosol)
   Genes: (peg.2186) or (peg.785)

Hexitol degradation
1. ATP:D-fructose-6-phosphate 1-phosphotransferase, EC 2.7.1.11
   ATP + D-fructose-6-phosphate <-> ADP + D-fructose-1,6-bisphosphate  (cytosol)
   Genes: (peg.1997) or (peg.763)

Calvin-Benson cycle
1. Sedoheptulose 1,7-bisphosphate D-glyceraldehyde-3-phosphate-lyase, EC 4.1.2.13
   Sedoheptulose 1,7-bisphosphate <-> Glycerone-phosphate + D-Erythrose4-phosphate  (cytosol)
   Genes: peg.1801

Serine-glyoxylate cycle
1. 5,10-Methenyltetrahydrofolate 5-hydrolase(decyclizing), EC 3.5.4.9
   H2O + 5-10-Methenyltetrahydrofolate <-> H+ + 10-Formyltetrahydrofolate  (cytosol)
   Genes: peg.1737

Lipid A-Ara4N pathway ( Polymyxin resistance )
1. UDPglucose:NAD+ oxidoreductase, EC 1.1.1.22
   H2O + 2 NAD + UDP-glucose <-> 2 NADH + 3 H+ + UDPglucuronate  (cytosol)
   Genes: (peg.2558) or (peg.552 and peg.553) or (peg.556)

tRNA processing
1. Uracil hydro-lyase (adding D-ribose 5-phosphate), EC 4.2.1.70
   Uracil + ribose-5-phosphate <-> H2O + Pseudouridine 5'-phosphate  (cytosol)
   Genes: (peg.1109) or (peg.614)

Glu-tRNA(Gln) transamidation
1. L-Glutamate:tRNA(Glu) ligase (AMP-forming), EC 6.1.1.17
   ATP + L-Glutamate + H+ + tRNA-Glu -> PPi + AMP + L-Glutamyl-tRNA-Glu  (cytosol)
   Genes: peg.1700

Entner-Doudoroff Pathway
1. 6-Phospho-D-glucono-1,5-lactone lactonohydrolase, EC 3.1.1.31
   H2O + 6-phospho-D-glucono-1-5-lactone <-> H+ + 6-Phospho-D-gluconate  (cytosol)
   Genes: peg.801

Terminal cytochrome C oxidases
1. Ferrocytochrome-c:oxygen oxidoreductase, EC 1.9.3.1
   O2 + 4 H+ + 4 Cytochrome c2+ <-> 2 H2O + 4 Cytochrome c3+  (cytosol)
   Genes: peg.1984 and peg.1985 and peg.1986

Methionine Salvage
1. 5'-Methylthioadenosine:orthophosphate, EC 2.4.2.28
   Phosphate + H+ + 5-Methylthioadenosine <-> Adenine + methylthioribose-1-phosphate  (cytosol)
   Genes: peg.2042
2. 5-Methylthio-5-deoxy-D-ribose-1-phosphate ketol-isomerase, EC 5.3.1.23
   methylthioribose-1-phosphate <-> methylthioribulose-1-phosphate  (cytosol)
   Genes: peg.756

Chorismate Synthesis
1. Chorismate pyruvatemutase, EC 5.4.99.5
   Chorismate -> Prephenate  (cytosol)
   Genes: peg.597

tRNA modification Archaea Henri
1. GTP 7,8-8,9-dihydrolase, EC 3.5.4.16
   H2O + GTP -> Formate + H+ + 7,8-Dihydroneopterin 3'-triphosphate  (cytosol)
   Genes: peg.2640

Lactose and Galactose Uptake and Utilization
1. D-Tagatose 1,6-bisphosphate triosephosphate lyase, EC 4.1.2.40
   D-Tagatose 1,6-biphosphate <-> Glycerone-phosphate + Glyceraldehyde3-phosphate  (cytosol)
   Genes: peg.1910

Propionyl-CoA to Succinyl-CoA Module
1. (R)-2-Methyl-3-oxopropanoyl-CoA CoA-carbonylmutase, EC 5.4.99.2
   (R)-2-Methyl-3-oxopropanoyl-CoA_C25H36N7O19P3S <-> Succinyl-CoA  (cytosol)
   Genes: (peg.1596) or (peg.1695 and peg.1696)